One subsystem of AGORA2 Enterococcus faecium EnGen0376, a genome-scale metabolic model of Enterococcus faecium EnGen0376, version 2.01: 3 reactions and 6 genes.

reaction | equation | compartment | EC | gene rule | PMID
4-Nitrophenyl phosphate phosphohydrolase | 4-nitrophenyl phosphate(2-) + H2O => H+ + phosphate + 4-Hydroxynitrobenzene, p-Nitrophenol | cytosol | 3.1.3.1, 3.1.3.2, 3.1.3.41 | E6A31_RS02715 [WP_002293776.1] or WP_002303943.1 | -
Aryl dialkyl phosphate hydrolase | Aryl dialkyl phosphate + H2O <=> Dialkyl phosphate + H+ + Phenol | cytosol | - | I576_RS11200 or I576_RS11195 or WP_002288430.1 | -
Mandelonitrile benzaldehyde-lyase | Benzaldehyde cyanohydrin <=> Benzaldehyde + hydrogen cyanide | cytosol | - | WP_002336645.1 | -

Genes: E6A31_RS02715, WP_002303943.1, I576_RS11200, I576_RS11195, WP_002288430.1, WP_002336645.1

Subsystem: Aminobenzoate degradation